Lysine biosynthesis in Latilactobacillus sakei
Subsystem of Lactobacillus sakei strain RI-493 (Tjmoutinho/Lactobacillus), a genome-scale metabolic model of Latilactobacillus sakei. It holds 3 reactions.
The model file names no subsystems; reactions are grouped by the subsystem or pathway that their identifiers have in BiGG, VMH, KEGG or MetaCyc, so a group may be only a fragment of its pathway.

1. rxn03012, EC 3.5.99.-
   L-2-Amino-6-oxopimelate => H2O + H+ + tetrahydrodipicolinate  (cytosol)

2. UDP-N-acetylmuramoyl-L-alanyl-D-glutamate:(L)-meso-2,6-diaminoheptanedioate gamma-ligase (ADP-forming), EC 6.3.2.13
   ATP + meso-2,6-Diaminopimelate + UDP-N-acetylmuramoyl-L-alanyl-D-glutamate => ADP + Phosphate + H+ + UDP-N-acetylmuramoyl-L-alanyl-D-gamma-glutamyl-meso-2-6-diaminopimelate  (cytosol)

3. UDP-N-acetylmuramoyl-L-alanyl-D-glutamyl-meso-2,6-diaminoheptanedioate:D-alanyl-D-alanine ligase(ADP-forming), EC 6.3.2.10, 6.3.2.15
   ATP + Ala-Ala + UDP-N-acetylmuramoyl-L-alanyl-D-gamma-glutamyl-meso-2-6-diaminopimelate => ADP + Phosphate + H+ + UDP-N-acetylmuramoyl-L-alanyl-D-glutamyl-6-carboxy-L-lysyl-D-alanyl- D-alanine  (cytosol)